Drug metabolism in Homo sapiens (part 3 of 4)
Subsystem of Generic genome-scale metabolic model of Homo sapiens (QuantitativeBiology/ai-hackathon-humangem), a genome-scale metabolic model of Homo sapiens. It holds 572 reactions and 54 genes.

290. cytochrome P450 (atorvastatin-lactone), EC 1.14.13.-, 1.14.14.1
   H+ + NADPH + O2 + atorvastatin-lactone => H2O + NADP+ + 4-hydroxy-atorvastatin-lactone / para-hydroxy-atorvastatin lactone  (endoplasmic reticulum)
   Genes: CYP3A5 or CYP3A4
   Evidence: PMID 14531725, 9804052, 12036392, 15998357, 16388406, 18720283

291. 4HATVLACitr
   4-hydroxy-atorvastatin-lactone / para-hydroxy-atorvastatin lactone [endoplasmic reticulum] <=> 4-hydroxy-atorvastatin-lactone / para-hydroxy-atorvastatin lactone [cytosol]

292. conversion of 4-hydroxy-atorvastatin-lactone to its acid form in hepatocytes, EC 3.1.1.2
   H2O + 4-hydroxy-atorvastatin-lactone / para-hydroxy-atorvastatin lactone => H+ + 4-hydroxy-atorvastatin-acid / para-hydroxy-atorvastatin acid  (cytosol)
   Genes: PON3
   Evidence: PMID 11038166, 14531725, 11950779

293. efflux of 4-hydroxy-atorvastatin-acid into bile
   ATP [cytosol] + H2O [cytosol] + 4-hydroxy-atorvastatin-acid / para-hydroxy-atorvastatin acid [cytosol] => ADP [cytosol] + H+ [cytosol] + Pi [cytosol] + 4-hydroxy-atorvastatin-acid / para-hydroxy-atorvastatin acid [extracellular]
   Genes: ABCC2 or ABCB1
   Evidence: PMID 17470524, 16258024

294. efflux of 4-hydroxy-atorvastatin-acid into portal blood
   4-hydroxy-atorvastatin-acid / para-hydroxy-atorvastatin acid [cytosol] <=> 4-hydroxy-atorvastatin-acid / para-hydroxy-atorvastatin acid [extracellular]
   Evidence: PMID 14531725, 9804052, 12036392, 18720283

295. conversion of 4-hydroxy-atorvastatin-lactone to its acid form in hepatocytes
   ATP + 4-hydroxy-atorvastatin-acid / para-hydroxy-atorvastatin acid => AMP + PPi + 4-hydroxy-atorvastatin-lactone / para-hydroxy-atorvastatin lactone  (cytosol)
   Evidence: PMID 11038166, 14531725, 11950779

296. efflux of 4-hydroxy-atorvastatin-lactone into bile
   ATP [cytosol] + H2O [cytosol] + 4-hydroxy-atorvastatin-lactone / para-hydroxy-atorvastatin lactone [cytosol] => ADP [cytosol] + H+ [cytosol] + Pi [cytosol] + 4-hydroxy-atorvastatin-lactone / para-hydroxy-atorvastatin lactone [extracellular]
   Genes: ABCC2 or ABCB1
   Evidence: PMID 17470524, 16258024

297. efflux of 4-hydroxy-atorvastatin-lactone into portal blood
   4-hydroxy-atorvastatin-lactone / para-hydroxy-atorvastatin lactone [cytosol] <=> 4-hydroxy-atorvastatin-lactone / para-hydroxy-atorvastatin lactone [extracellular]
   Evidence: PMID 14531725, 9804052, 12036392, 18720283

298. 4HATVACIDitr
   4-hydroxy-atorvastatin-acid / para-hydroxy-atorvastatin acid [endoplasmic reticulum] <=> 4-hydroxy-atorvastatin-acid / para-hydroxy-atorvastatin acid [cytosol]

299. UDP glucuronosyltransferase (atorvastatin-lactone), EC 2.4.1.17
   UDP-glucuronate + atorvastatin-lactone => H+ + UDP + atorvastatin-lactone-ether-glucuronide / G3  (endoplasmic reticulum)
   Genes: UGT2B7 or UGT1A1 or UGT1A8 or UGT1A3 or UGT1A4
   Evidence: PMID 17470524

300. atorvastatin-lactone-ether... hydrolysis
   H2O + atorvastatin-lactone-ether-glucuronide / G3 => glucuronate + atorvastatin-lactone  (endoplasmic reticulum)
   Evidence: PMID 17470524

301. ATVACIDitr
   atorvastatin-acid [cytosol] <=> atorvastatin-acid [endoplasmic reticulum]

302. oxidation of atorvastatin acid to 2-hydroxy-atorvastatin-acid in hepatocytes, EC 1.14.13.-, 1.14.14.1
   H+ + NADPH + O2 + atorvastatin-acid => H2O + NADP+ + 2-hydroxy-atorvastatin-acid / ortho-hydroxy-atorvastatin acid  (endoplasmic reticulum)
   Genes: CYP3A5 or CYP2C8 or CYP3A4
   Evidence: PMID 14531725, 9804052, 12036392, 15998357, 16388406, 18720283

303. glucuronidation of 2-hydroxy-atorvastatin-acid in hepatocytes, EC 2.4.1.17
   UDP-glucuronate + 2-hydroxy-atorvastatin-acid / ortho-hydroxy-atorvastatin acid => UDP + 2-hydroxy-atorvastatin-acyl-glucuronide  (endoplasmic reticulum)
   Genes: UGT1A3 or UGT1A4
   Evidence: PMID 17470524, 16258024

304. 2HATVACIDGLUCitr
   2-hydroxy-atorvastatin-acyl-glucuronide [endoplasmic reticulum] <=> 2-hydroxy-atorvastatin-acyl-glucuronide [cytosol]

305. efflux of 2-hydroxy-atorvastatin-acyl-glucuronide into bile
   ATP [cytosol] + H2O [cytosol] + 2-hydroxy-atorvastatin-acyl-glucuronide [cytosol] => ADP [cytosol] + H+ [cytosol] + Pi [cytosol] + 2-hydroxy-atorvastatin-acyl-glucuronide [extracellular]
   Genes: ABCC2 or ABCB1
   Evidence: PMID 17470524, 16258024

306. 2HATVACIDitr
   2-hydroxy-atorvastatin-acid / ortho-hydroxy-atorvastatin acid [endoplasmic reticulum] <=> 2-hydroxy-atorvastatin-acid / ortho-hydroxy-atorvastatin acid [cytosol]

307. conversion of 2-hydroxy-atorvastatin-acid to its lactone form in hepatocytes
   ATP + 2-hydroxy-atorvastatin-acid / ortho-hydroxy-atorvastatin acid => AMP + PPi + 2-hydroxy-atorvastatin-lactone / ortho-hydroxy-atorvastatin lactone  (cytosol)
   Evidence: PMID 11038166, 14531725, 11950779

308. conversion of 2-hydroxy-atorvastatin-lactone to its acid form in hepatocytes, EC 3.1.1.2
   H2O + 2-hydroxy-atorvastatin-lactone / ortho-hydroxy-atorvastatin lactone => H+ + 2-hydroxy-atorvastatin-acid / ortho-hydroxy-atorvastatin acid  (cytosol)
   Genes: PON3
   Evidence: PMID 11038166, 14531725, 11950779

309. efflux of 2-hydroxy-atorvastatin-acid into bile
   ATP [cytosol] + H2O [cytosol] + 2-hydroxy-atorvastatin-acid / ortho-hydroxy-atorvastatin acid [cytosol] => ADP [cytosol] + H+ [cytosol] + Pi [cytosol] + 2-hydroxy-atorvastatin-acid / ortho-hydroxy-atorvastatin acid [extracellular]
   Genes: ABCC2 or ABCB1
   Evidence: PMID 17470524, 16258024

310. efflux of 2-hydroxy-atorvastatin-acid into portal blood
   2-hydroxy-atorvastatin-acid / ortho-hydroxy-atorvastatin acid [cytosol] <=> 2-hydroxy-atorvastatin-acid / ortho-hydroxy-atorvastatin acid [extracellular]
   Evidence: PMID 14531725, 9804052, 12036392, 18720283

311. efflux of 2-hydroxy-atorvastatin-lactone into bile
   ATP [cytosol] + H2O [cytosol] + 2-hydroxy-atorvastatin-lactone / ortho-hydroxy-atorvastatin lactone [cytosol] => ADP [cytosol] + H+ [cytosol] + Pi [cytosol] + 2-hydroxy-atorvastatin-lactone / ortho-hydroxy-atorvastatin lactone [extracellular]
   Genes: ABCC2 or ABCB1
   Evidence: PMID 17470524, 16258024

312. efflux of 2-hydroxy-atorvastatin-lactone into portal blood
   2-hydroxy-atorvastatin-lactone / ortho-hydroxy-atorvastatin lactone [cytosol] <=> 2-hydroxy-atorvastatin-lactone / ortho-hydroxy-atorvastatin lactone [extracellular]
   Evidence: PMID 14531725, 9804052, 12036392, 18720283

313. oxidation of atorvastatin acid to 4-hydroxy-atorvastatin-acid in hepatocytes, EC 1.14.13.-, 1.14.14.1
   H+ + NADPH + O2 + atorvastatin-acid => H2O + NADP+ + 4-hydroxy-atorvastatin-acid / para-hydroxy-atorvastatin acid  (endoplasmic reticulum)
   Genes: CYP3A5 or CYP2C8 or CYP3A4
   Evidence: PMID 14531725, 9804052, 12036392, 15998357, 16388406, 18720283

314. UDP glucuronosyltransferase (atorvastatin-acid), EC 2.4.1.17
   UDP-glucuronate + atorvastatin-acid => UDP + atorvastatin-acyl-glucuronide / G2  (endoplasmic reticulum)
   Genes: UGT2B7 or UGT1A1 or UGT1A8 or UGT1A3 or UGT1A4
   Evidence: PMID 17470524

315. spontaneous conversion of glucuronide (G2) to lactone form of atorvastatin
   atorvastatin-acyl-glucuronide / G2 => glucuronate + atorvastatin-lactone  (endoplasmic reticulum)
   Evidence: PMID 17470524

316. UDP glucuronosyltransferase (atorvastatin-acid), EC 2.4.1.17
   2 UDP-glucuronate + atorvastatin-acid => 2 H+ + 2 UDP + atorvastatin-ether-glucuronide -G1  (endoplasmic reticulum)
   Genes: UGT1A9 or UGT1A3 or UGT1A4
   Evidence: PMID 17470524

317. atorvastatin-ether-glucuronide -G1 hydrolysis
   2 H2O + atorvastatin-ether-glucuronide -G1 => 2 glucuronate + atorvastatin-acid  (endoplasmic reticulum)
   Evidence: PMID 17470524

318. uptake of torasemide into hepatocytes via OAT1
   AKG [cytosol] + Na+ [extracellular] + Torasemide [extracellular] <=> AKG [extracellular] + Na+ [cytosol] + Torasemide [cytosol]
   Genes: SLC22A6
   Evidence: PMID 15039295, 16934049, 15592327, 10919840

319. uptake of torasemide into enterocytes via diffusion
   Torasemide [extracellular] <=> Torasemide [cytosol]

320. TMDitr
   Torasemide [cytosol] <=> Torasemide [endoplasmic reticulum]

321. tolyl methylhydroxylation of torasemide in hepatocytes, EC 1.14.13.-
   H+ + NADPH + O2 + Torasemide => H2O + NADP+ + Torasemide-M1  (endoplasmic reticulum)
   Genes: CYP2C9
   Evidence: PMID 7891318, 9474471, 15592327, 16969365, 19442083

322. oxidation of torasemide-M1 to M5 in hepatocytes, EC 1.14.13.-
   O2 + Torasemide-M1 => H+ + H2O + Torasemide-M5  (endoplasmic reticulum)
   Genes: CYP2C9
   Evidence: PMID 7891318, 9474471, 15592327, 16969365, 19442083

323. TMDM5itr
   Torasemide-M5 [cytosol] <=> Torasemide-M5 [endoplasmic reticulum]

324. TMDM1itr
   Torasemide-M1 [endoplasmic reticulum] <=> Torasemide-M1 [cytosol]

325. hydroxylation of torasemide to torasemide-M3 in hepatocytes
   H+ + NADPH + O2 + Torasemide => H2O + NADP+ + Torasemide-M3  (endoplasmic reticulum)
   Evidence: PMID 7891318, 9474471, 15592327, 16969365, 19442083

326. TMDM3itr
   Torasemide-M3 [cytosol] <=> Torasemide-M3 [endoplasmic reticulum]

327. efflux of losartan by P-gp from the enterocytes into lumen, EC 7.6.2.2
   ATP [cytosol] + H2O [cytosol] + Losartan [cytosol] => ADP [cytosol] + H+ [cytosol] + Pi [cytosol] + Losartan [extracellular]
   Genes: ABCB1
   Evidence: PMID 20103563

328. uptake of losartan via diffusion into enterocytes
   Losartan [extracellular] <=> Losartan [cytosol]
   Evidence: PMID 10725273, 18824524

329. LSTNitr
   Losartan [cytosol] <=> Losartan [endoplasmic reticulum]

330. oxidation of losartan to active metabolite EXP3174 (M6) in hepatocytes, EC 1.14.13.-
   O2 + Losartan => H+ + H2O + Losartan-E3174/ losartan-M6  (endoplasmic reticulum)
   Genes: CYP2C9 or CYP3A4
   Evidence: PMID 16029066, 7736913, 1352222, 8529329, 7736926, 11408373

331. glucuronidation of losartan-M6 to losartan-M4 in hepatocytes
   UDP-glucuronate + Losartan-E3174/ losartan-M6 => UDP + Losartan-M4 (glucuronide derivative)  (endoplasmic reticulum)
   Evidence: PMID 16029066, 1352222, 18378273

332. LSTNM4itr
   Losartan-M4 (glucuronide derivative) [cytosol] <=> Losartan-M4 (glucuronide derivative) [endoplasmic reticulum]

333. LST4EXPitr
   Losartan-E3174/ losartan-M6 [endoplasmic reticulum] <=> Losartan-E3174/ losartan-M6 [cytosol]

334. formation of losartan-N1-glucuronide in hepatocytes, EC 2.4.1.17
   UDP-glucuronate + Losartan => UDP + Losartan-N1-glucuronide  (endoplasmic reticulum)
   Genes: UGT1A10
   Evidence: PMID 18378273

335. LSTN1GLUCitr
   Losartan-N1-glucuronide [cytosol] <=> Losartan-N1-glucuronide [endoplasmic reticulum]

336. oxidation of losartan to Losartan-M1 in hepatocytes, EC 1.14.13.-
   H+ + NADPH + O2 + Losartan => H2O + NADP+ + Losartan-M1  (endoplasmic reticulum)
   Genes: CYP2C9 or CYP3A4
   Evidence: PMID 16029066, 1352222, 18378273

337. LSTNM1itr
   Losartan-M1 [cytosol] <=> Losartan-M1 [endoplasmic reticulum]

338. oxidation of losartan to Losartan-M2 in hepatocytes, EC 1.14.13.-
   H+ + NADPH + O2 + Losartan => H2O + NADP+ + Losartan-M2  (endoplasmic reticulum)
   Genes: CYP2C9 or CYP3A4
   Evidence: PMID 16029066, 1352222, 18378273

339. LSTNM2itr
   Losartan-M2 [cytosol] <=> Losartan-M2 [endoplasmic reticulum]

340. oxidation of losartan to Losartan-M5 in hepatocytes, EC 1.14.13.-
   H+ + NADPH + O2 + Losartan => H2O + NADP+ + Losartan-M5  (endoplasmic reticulum)
   Genes: CYP2C9 or CYP3A4
   Evidence: PMID 16029066, 1352222, 18378273

341. LSTNM5itr
   Losartan-M5 [cytosol] <=> Losartan-M5 [endoplasmic reticulum]

342. UDP glucuronosyltransferase (Losartan), EC 2.4.1.17
   UDP-glucuronate + Losartan => UDP + Losartan-N2-glucuronide / Losartan-M7  (endoplasmic reticulum)
   Genes: UGT2B7 or UGT2B17 or UGT1A9 or UGT1A1 or UGT1A8 or UGT1A10 or UGT1A3 or UGT1A7 or UGT1A4
   Evidence: PMID 16029066, 1352222, 18378273

343. LSTNM7itr
   Losartan-N2-glucuronide / Losartan-M7 [endoplasmic reticulum] <=> Losartan-N2-glucuronide / Losartan-M7 [cytosol]

344. uptake of Losartan-N2-glucuronide / Losartan-M7 into hepatocytes via diffusion
   Losartan-N2-glucuronide / Losartan-M7 [extracellular] <=> Losartan-N2-glucuronide / Losartan-M7 [cytosol]
   Evidence: PMID 16029066

345. efflux of Losartan-N1-glucuronide into hepatic vein
   Losartan-N1-glucuronide [cytosol] <=> Losartan-N1-glucuronide [extracellular]
   Evidence: PMID 9918907, 16029066, 9518174, 1352222

346. efflux of Losartan-M1 into hepatic vein
   Losartan-M1 [cytosol] <=> Losartan-M1 [extracellular]
   Evidence: PMID 9918907, 16029066, 9518174, 1352222

347. efflux of Losartan-M2 into hepatic vein
   Losartan-M2 [cytosol] <=> Losartan-M2 [extracellular]
   Evidence: PMID 9918907, 16029066, 9518174, 1352222

348. efflux of Losartan-M4 (glucuronide derivative) into hepatic vein
   Losartan-M4 (glucuronide derivative) [cytosol] <=> Losartan-M4 (glucuronide derivative) [extracellular]
   Evidence: PMID 9918907, 16029066, 9518174, 1352222

349. efflux of Losartan-M5 into hepatic vein
   Losartan-M5 [cytosol] <=> Losartan-M5 [extracellular]
   Evidence: PMID 9918907, 16029066, 9518174, 1352222

350. efflux of N-desmethyl-rosuvastatin into bile, EC 7.6.2.2
   ATP [cytosol] + H2O [cytosol] + N-desmethyl-rosuvastatin [cytosol] => ADP [cytosol] + H+ [cytosol] + Pi [cytosol] + N-desmethyl-rosuvastatin [extracellular]
   Genes: ABCG2
   Note: https://link.springer.com/chapter/10.1007/978-1-4419-0840-7_2

351. oxidation of nifepine to nitropyridine metabolite in hepatocytes
   NADP+ + nifedipine => H+ + NADPH + Nitropyridine metabolite of nifedipine  (cytosol)
   Evidence: PMID 3203042, 12814972, 3609112

352. exit of nitropyridine metabolite of nifedipine into portal vein
   Nitropyridine metabolite of nifedipine [cytosol] <=> Nitropyridine metabolite of nifedipine [extracellular]
   Evidence: PMID 3203042

353. NFDNPYitr
   Nitropyridine metabolite of nifedipine [cytosol] <=> Nitropyridine metabolite of nifedipine [endoplasmic reticulum]

354. demethylation of nitropyridine metabolite of nifedipine in hepatocytes
   SAH + Nitropyridine metabolite of nifedipine => SAM + acid metabolite of nifedipine  (endoplasmic reticulum)
   Evidence: PMID 3203042, 12814972, 3609112

355. oxidation of acid metabolite of nifedipine in hepatocytes, EC 1.14.13.-, 1.14.14.1
   H+ + NADPH + O2 + acid metabolite of nifedipine => H2O + NADP+ + hydroxy metabolite of nifedipine  (endoplasmic reticulum)
   Genes: CYP3A5 or CYP3A4
   Evidence: PMID 3203042, 12814972, 3609112

356. NFDOHitr
   hydroxy metabolite of nifedipine [endoplasmic reticulum] <=> hydroxy metabolite of nifedipine [cytosol]

357. lactonization of hydroxy metabolite of nifedipine in hepatocytes
   H+ + hydroxy metabolite of nifedipine <=> H2O + lactone form of nifedipine  (cytosol)
   Evidence: PMID 3203042, 12814972, 3609112

358. exit of lactone form of nifedipine into portal vein
   lactone form of nifedipine [cytosol] <=> lactone form of nifedipine [extracellular]
   Evidence: PMID 3203042

359. exit of hydroxy metabolite of nifedipine into portal vein
   hydroxy metabolite of nifedipine [cytosol] <=> hydroxy metabolite of nifedipine [extracellular]
   Evidence: PMID 3203042

360. NFDACitr
   acid metabolite of nifedipine [endoplasmic reticulum] <=> acid metabolite of nifedipine [cytosol]

361. exit of acid metabolite of nifedipine into portal vein
   acid metabolite of nifedipine [cytosol] <=> acid metabolite of nifedipine [extracellular]
   Evidence: PMID 3203042

362. efflux of pitavastatin-M3 into bile, EC 7.6.2.2
   ATP [cytosol] + H2O [cytosol] + pitavastatin-M3 [cytosol] => ADP [cytosol] + H+ [cytosol] + Pi [cytosol] + pitavastatin-M3 [extracellular]
   Genes: ABCG2
   Note: https://link.springer.com/chapter/10.1007/978-1-4419-0840-7_2

363. efflux of rosuvastatin-5S-lactone into bile, EC 7.6.2.2
   ATP [cytosol] + H2O [cytosol] + rosuvastatin-5S-lactone [cytosol] => ADP [cytosol] + H+ [cytosol] + Pi [cytosol] + rosuvastatin-5S-lactone [extracellular]
   Genes: ABCG2
   Note: https://link.springer.com/chapter/10.1007/978-1-4419-0840-7_2

364. conversion of lactone to open acid form of rosuvastatin, EC 3.1.1.81
   H2O + rosuvastatin-5S-lactone => H+ + rosuvastatin  (cytosol)
   Genes: PON3
   Evidence: PMID 14693307, 11256847, 22108655, 11950779, 15801541

365. efflux of thiomethyl-sulphoxide-acetaminophen-glucuronide into hepatic vein
   ATP [cytosol] + H2O [cytosol] + thiomethyl-sulphoxide-acetaminophen-glucuronide [cytosol] => ADP [cytosol] + H+ [cytosol] + Pi [cytosol] + thiomethyl-sulphoxide-acetaminophen-glucuronide [extracellular]
   Evidence: PMID 1026559, 11215692

366. 3OHACMPitr
   3-hydroxy-acetaminophen [cytosol] <=> 3-hydroxy-acetaminophen [endoplasmic reticulum]

367. AM1ACCSitr
   AM1Ac (cyclosporine) [cytosol] <=> AM1Ac (cyclosporine) [endoplasmic reticulum]

368. AM1CGLCitr
   AM1c-glucuronide (cyclosporine) [cytosol] <=> AM1c-glucuronide (cyclosporine) [endoplasmic reticulum]

369. EPOXTACitr
   31-O-Desmethyl,19-Hydroxy,37, 39-Epoxy-tacrolimus [cytosol] <=> 31-O-Desmethyl,19-Hydroxy,37, 39-Epoxy-tacrolimus [endoplasmic reticulum]

370. FVSTETitr
   des-isopropyl-dihydro-fluvastatin-tetranor [cytosol] <=> des-isopropyl-dihydro-fluvastatin-tetranor [endoplasmic reticulum]

371. glucuronidation of des-isopropyl-dihydro-fluvastatin-tetranor
   UDP-glucuronate + des-isopropyl-dihydro-fluvastatin-tetranor => H+ + UDP + des-isopropyl-dihydro-fluvastatin-tetranor-glucuronide  (endoplasmic reticulum)
   Evidence: PMID 8104114

372. FVSTETGLUitr
   des-isopropyl-dihydro-fluvastatin-tetranor-glucuronide [cytosol] <=> des-isopropyl-dihydro-fluvastatin-tetranor-glucuronide [endoplasmic reticulum]

373. GTACMPitr
   glucuronide-thiomethyl-acetaminophen conjugate [cytosol] <=> glucuronide-thiomethyl-acetaminophen conjugate [endoplasmic reticulum]

374. TSACMGLUCitr
   thiomethyl-sulphoxide-acetaminophen-glucuronide [cytosol] <=> thiomethyl-sulphoxide-acetaminophen-glucuronide [endoplasmic reticulum]

375. H2O2itr
   H2O2 [endoplasmic reticulum] <=> H2O2 [cytosol]
   Genes: AQP11 or AQP8
   Evidence: PMID 31546170

376. UDPRIBc
   H2O + NAD+ + UDP-glucuronate => CO2 + NADH + udp-ribose  (cytosol)

377. PAPSitr
   PAPS [endoplasmic reticulum] <=> PAPS [cytosol]

378. sulphation of acetaminophen in hepatocytes, EC 2.8.2.1
   PAPS + acetaminophen/paracetamol => H+ + PAP + sulphate-conjugate-acetaminophen  (cytosol)
   Genes: SULT1A1
   Evidence: PMID 2088871, 11535246, 9194521, 11215692

379. efflux of acetaminophen-sulphate into hepatic vein
   ATP [cytosol] + H2O [cytosol] + sulphate-conjugate-acetaminophen [cytosol] => ADP [cytosol] + H+ [cytosol] + Pi [cytosol] + sulphate-conjugate-acetaminophen [extracellular]
   Genes: ABCC3 or ABCC4
   Evidence: PMID 17640958

380. conjugation of cyclosporine with sulphate for excretion in hepatocytes
   PAPS + cyclosporine => H+ + PAP + cyclosporine-sulphate  (cytosol)
   Evidence: PMID 8361996

381. efflux of cyclosporine-sulphate into bile
   ATP [cytosol] + H2O [cytosol] + cyclosporine-sulphate [cytosol] => ADP [cytosol] + H+ [cytosol] + Pi [cytosol] + cyclosporine-sulphate [extracellular]
   Evidence: PMID 8361996, 8595701, 3276417, 1788988
   Note: https://link.springer.com/chapter/10.1007/978-1-4419-0840-7_2

382. efflux of cyclosporine-sulphate into hepatic vein
   cyclosporine-sulphate [cytosol] <=> cyclosporine-sulphate [extracellular]
   Evidence: PMID 8361996, 8595701, 3276417, 1788988
   Note: https://link.springer.com/chapter/10.1007/978-1-4419-0840-7_2

383. sulphation of thiomethyl-acetaminophen conjugate in hepatocytes
   PAPS + thiomethyl-conjugate-acetaminophen => H+ + PAP + sulphate-conjugate of thiomethyl-acetaminophen  (cytosol)
   Evidence: PMID 1026559

384. efflux of sulphate-thiomethyl-acetaminophen conjugate into hepatic vein
   ATP [cytosol] + H2O [cytosol] + sulphate-conjugate of thiomethyl-acetaminophen [cytosol] => ADP [cytosol] + H+ [cytosol] + Pi [cytosol] + sulphate-conjugate of thiomethyl-acetaminophen [extracellular]
   Evidence: PMID 1026559, 11215692

385. sulphation of thiomethyl-sulphoxide-conjugate of acetaminophen in hepatocytes
   PAPS + thiomethyl-sulphoxide-conjugate-acetaminophen => H+ + PAP + thiomethyl-sulphoxide-acetaminophen-sulphate  (cytosol)
   Evidence: PMID 1026559

386. efflux of thiomethyl-sulphoxide-acetaminophen-sulphate into hepatic vein
   ATP [cytosol] + H2O [cytosol] + thiomethyl-sulphoxide-acetaminophen-sulphate [cytosol] => ADP [cytosol] + H+ [cytosol] + Pi [cytosol] + thiomethyl-sulphoxide-acetaminophen-sulphate [extracellular]
   Evidence: PMID 1026559, 11215692

387. oxidation of tacrolimus in hepatocytes, EC 1.14.13.-, 1.14.14.1
   H+ + NADPH + O2 + Tacrolimus => 12-HT or M-VI, 12-hydroxy tacrolimus + H2O + NADP+  (endoplasmic reticulum)
   Genes: CYP3A5 or CYP3A4
   Evidence: PMID 16501005, 12190331, 7536652, 1382896, 17965516

388. 12HTACRitr
   12-HT or M-VI, 12-hydroxy tacrolimus [endoplasmic reticulum] <=> 12-HT or M-VI, 12-hydroxy tacrolimus [cytosol]

389. efflux of 12-hydroxy tacrolimus into intestinal lumen by ABC transporter
   ATP [cytosol] + 12-HT or M-VI, 12-hydroxy tacrolimus [cytosol] + H2O [cytosol] => ADP [cytosol] + 12-HT or M-VI, 12-hydroxy tacrolimus [extracellular] + H+ [cytosol] + Pi [cytosol]
   Evidence: PMID 12190331

390. exit of 12-hydroxy tacrolimus into portal blood
   12-HT or M-VI, 12-hydroxy tacrolimus [cytosol] <=> 12-HT or M-VI, 12-hydroxy tacrolimus [extracellular]
   Evidence: PMID 12676880, 8732283, 12676880

391. 13-O-desmethyl tacrolimus,... to 13,31-O-Didesmethyl-tacrolimus conversion
   13-O-desmethyl tacrolimus, 13-DMT or M-I + H+ + SAH => 13,31-O-Didesmethyl-tacrolimus + SAM  (endoplasmic reticulum)
   Evidence: PMID 12190331, 7536652, 17965516

392. 13HTACRitr
   13,31-O-Didesmethyl-tacrolimus [endoplasmic reticulum] <=> 13,31-O-Didesmethyl-tacrolimus [cytosol]

393. efflux of 13,31-O-Didesmethyl-tacrolimus into bile
   ATP [cytosol] + 13,31-O-Didesmethyl-tacrolimus [cytosol] + H2O [cytosol] => ADP [cytosol] + 13,31-O-Didesmethyl-tacrolimus [extracellular] + H+ [cytosol] + Pi [cytosol]
   Evidence: PMID 10348790, 17965516, 12190331, 7534100

394. exit of 13,31-O-Didesmethyl-tacrolimus into hepatic vein
   13,31-O-Didesmethyl-tacrolimus [cytosol] => 13,31-O-Didesmethyl-tacrolimus [extracellular]
   Evidence: PMID 10348790, 17965516, 12190331, 7534100

395. SAH to 13,31-O-Didesmethyl-tacrolimus conversion
   H+ + SAH + 31-DMT or M-II, 31-O-desmethyl tacrolimus => 13,31-O-Didesmethyl-tacrolimus + SAM  (endoplasmic reticulum)
   Evidence: PMID 12190331, 7536652, 17965516

396. demthylation of tacrolimus to 13-O-desmethyl tacrolimus in hepatocytes
   H+ + SAH + Tacrolimus => 13-O-desmethyl tacrolimus, 13-DMT or M-I + SAM  (endoplasmic reticulum)
   Evidence: PMID 16501005, 12190331, 7536652, 1382896

397. 13-O-desmethyl tacrolimus to 13,15-O-didesmethyl tacrolimus conversion
   13-O-desmethyl tacrolimus, 13-DMT or M-I + H+ + SAH => 13,15-O-didesmethyl tacrolimus + SAM  (endoplasmic reticulum)
   Evidence: PMID 16501005, 12190331, 7536652, 1382896

398. 1513TACRitr
   13,15-O-didesmethyl tacrolimus [endoplasmic reticulum] <=> 13,15-O-didesmethyl tacrolimus [cytosol]

399. 13,15-O-didesmethyl tacrolimus phosphorylation
   ATP [cytosol] + 13,15-O-didesmethyl tacrolimus [cytosol] + H2O [cytosol] => ADP [cytosol] + 13,15-O-didesmethyl tacrolimus [extracellular] + H+ [cytosol] + Pi [cytosol]
   Evidence: PMID 12190331

400. exit of 13,15-O-didesmethyl tacrolimus into portal blood
   13,15-O-didesmethyl tacrolimus [cytosol] <=> 13,15-O-didesmethyl tacrolimus [extracellular]
   Evidence: PMID 12676880, 8732283, 12676880

401. 13DMTitr
   13-O-desmethyl tacrolimus, 13-DMT or M-I [endoplasmic reticulum] <=> 13-O-desmethyl tacrolimus, 13-DMT or M-I [cytosol]

402. efflux of 13-O-desmethyl tacrolimus into intestinal lumen by ABC transporter
   ATP [cytosol] + 13-O-desmethyl tacrolimus, 13-DMT or M-I [cytosol] + H2O [cytosol] => ADP [cytosol] + 13-O-desmethyl tacrolimus, 13-DMT or M-I [extracellular] + H+ [cytosol] + Pi [cytosol]
   Evidence: PMID 12190331

403. exit of 13-O-desmethyl tacrolimus into portal blood
   13-O-desmethyl tacrolimus, 13-DMT or M-I [cytosol] <=> 13-O-desmethyl tacrolimus, 13-DMT or M-I [extracellular]
   Evidence: PMID 12676880, 8732283, 12676880

404. oxidation of 4-OH-midazolam to 1,4-Dihydroxy-midazolam in hepatocytes, EC 1.14.13.-, 1.14.14.1
   H+ + NADPH + O2 + 4-OH-midazolam => 1,4-Dihydroxy-midazolam + H2O + NADP+  (endoplasmic reticulum)
   Genes: CYP3A5 or CYP3A4
   Evidence: PMID 8689807, 3196361, 8185679, 18256203, 17635335

405. 14HMDZitr
   1,4-Dihydroxy-midazolam [endoplasmic reticulum] <=> 1,4-Dihydroxy-midazolam [cytosol]

406. efflux of 1,4-Dihydroxy-midazolam into hepatic vein
   1,4-Dihydroxy-midazolam [cytosol] <=> 1,4-Dihydroxy-midazolam [extracellular]
   Evidence: PMID 18256203, 7199324

407. oxidation of 1-OH-midazolam to 1,4-Dihydroxy-midazolam in hepatocytes, EC 1.14.13.-, 1.14.14.1
   1'-OH-midazolam + H+ + NADPH + O2 => 1,4-Dihydroxy-midazolam + H2O + NADP+  (endoplasmic reticulum)
   Genes: CYP3A5 or CYP3A4
   Evidence: PMID 8689807, 3196361, 8185679, 18256203, 17635335

408. 15-DMT or M-III to 13,15-O-didesmethyl tacrolimus conversion
   15-DMT or M-III, 15-O-desmethyl tacrolimus + H+ + SAH => 13,15-O-didesmethyl tacrolimus + SAM  (endoplasmic reticulum)
   Evidence: PMID 12190331, 7536652, 17965516

409. 15-DMT or M-III,... to 15,31-O-Didesmethyl-tacrolimus conversion
   15-DMT or M-III, 15-O-desmethyl tacrolimus + H+ + SAH => 15,31-O-Didesmethyl-tacrolimus + SAM  (endoplasmic reticulum)
   Evidence: PMID 12190331, 7536652, 17965516

410. 1531TACRitr
   15,31-O-Didesmethyl-tacrolimus [endoplasmic reticulum] <=> 15,31-O-Didesmethyl-tacrolimus [cytosol]

411. efflux of 15, 31-O-Didesmethyl-tacrolimus into bile
   ATP [cytosol] + 15,31-O-Didesmethyl-tacrolimus [cytosol] + H2O [cytosol] => ADP [cytosol] + 15,31-O-Didesmethyl-tacrolimus [extracellular] + H+ [cytosol] + Pi [cytosol]
   Evidence: PMID 10348790, 17965516, 12190331, 7534100

412. exit of 15, 31-O-Didesmethyl-tacrolimus into hepatic vein
   15,31-O-Didesmethyl-tacrolimus [cytosol] => 15,31-O-Didesmethyl-tacrolimus [extracellular]
   Evidence: PMID 10348790, 17965516, 12190331, 7534100

413. SAH to 15,31-O-Didesmethyl-tacrolimus conversion
   H+ + SAH + 31-DMT or M-II, 31-O-desmethyl tacrolimus => 15,31-O-Didesmethyl-tacrolimus + SAM  (endoplasmic reticulum)
   Evidence: PMID 12190331, 7536652, 17965516

414. demethylation of tacrolimus to 15-O-desmethyl tacrolimus in hepatocytes
   H+ + SAH + Tacrolimus => 15-DMT or M-III, 15-O-desmethyl tacrolimus + SAM  (endoplasmic reticulum)
   Evidence: PMID 16501005, 12190331, 7536652, 1382896

415. 15DMTitr
   15-DMT or M-III, 15-O-desmethyl tacrolimus [endoplasmic reticulum] <=> 15-DMT or M-III, 15-O-desmethyl tacrolimus [cytosol]

416. efflux of 15-O-desmethyl tacrolimus into intestinal lumen by ABC transporter
   ATP [cytosol] + 15-DMT or M-III, 15-O-desmethyl tacrolimus [cytosol] + H2O [cytosol] => ADP [cytosol] + 15-DMT or M-III, 15-O-desmethyl tacrolimus [extracellular] + H+ [cytosol] + Pi [cytosol]
   Evidence: PMID 12190331

417. exit of 15-O-desmethyl tacrolimus into portal blood
   15-DMT or M-III, 15-O-desmethyl tacrolimus [cytosol] <=> 15-DMT or M-III, 15-O-desmethyl tacrolimus [extracellular]
   Evidence: PMID 12676880, 8732283, 12676880

418. glucuronidation of 1-OH-midazolam in enterocytes, EC 2.4.1.17
   1'-OH-midazolam + UDP-glucuronate => 1'-OH-midazolam-glucuronide + H+ + UDP  (endoplasmic reticulum)
   Genes: UGT2B4 or UGT2B7 or UGT1A4
   Evidence: PMID 17998299

419. oxidation of midazolam to 1-OH-midazolam in hepatocytes, EC 1.14.13.-, 1.14.14.1
   H+ + NADPH + O2 + Midazolam => 1'-OH-midazolam + H2O + NADP+  (endoplasmic reticulum)
   Genes: CYP3A5 or CYP3A4
   Evidence: PMID 8689807, 3196361, 8185679, 18256203, 17635335

420. 1OHMDZitr
   1'-OH-midazolam [endoplasmic reticulum] <=> 1'-OH-midazolam [cytosol]

421. efflux of 1-OH-midazolam into portal blood
   1'-OH-midazolam [cytosol] <=> 1'-OH-midazolam [extracellular]
   Evidence: PMID 17498391

422. demethylation of tacrolimus to 31-O-desmethyl tacrolimus in hepatocytes
   H+ + SAH + Tacrolimus => SAM + 31-DMT or M-II, 31-O-desmethyl tacrolimus  (endoplasmic reticulum)
   Evidence: PMID 16501005, 12190331, 7536652, 1382896

423. 31DMTitr
   31-DMT or M-II, 31-O-desmethyl tacrolimus [endoplasmic reticulum] <=> 31-DMT or M-II, 31-O-desmethyl tacrolimus [cytosol]

424. efflux of 31-O-desmethyl tacrolimus into intestinal lumen by ABC transporter
   ATP [cytosol] + H2O [cytosol] + 31-DMT or M-II, 31-O-desmethyl tacrolimus [cytosol] => ADP [cytosol] + H+ [cytosol] + Pi [cytosol] + 31-DMT or M-II, 31-O-desmethyl tacrolimus [extracellular]
   Evidence: PMID 12190331

425. exit of 31-O-desmethyl tacrolimus into portal blood
   31-DMT or M-II, 31-O-desmethyl tacrolimus [cytosol] <=> 31-DMT or M-II, 31-O-desmethyl tacrolimus [extracellular]
   Evidence: PMID 12676880, 8732283, 12676880

426. conversion of 3-hydroxy-lovastatin lactone to acid form, EC 3.1.1.2
   H2O + 3''-hydroxy-lovastatin lactone form => H+ + 3''-hydroxy-lovastatin acid form  (cytosol)
   Genes: PON3
   Evidence: PMID 1929403

427. release of 3-hydroxy-lovastatin acid form into bile
   ATP [cytosol] + H2O [cytosol] + 3''-hydroxy-lovastatin acid form [cytosol] => ADP [cytosol] + H+ [cytosol] + Pi [cytosol] + 3''-hydroxy-lovastatin acid form [extracellular]
   Evidence: PMID 1929403

428. oxidation of acetaminophen to 3-OH-acetaminophen in hepatocytes, EC 1.14.13.-
   H+ + NADPH + O2 + acetaminophen/paracetamol => H2O + NADP+ + 3-hydroxy-acetaminophen  (endoplasmic reticulum)
   Genes: CYP2E1 or CYP2A6
   Evidence: PMID 27147854, 11095574